One subsystem of 1236518.6 (emmamglass/ProbioticsAndWomensHealth), a genome-scale metabolic model of Prevotella scopos JCM 17725: 3 reactions and 2 genes.
The model file names no subsystems; reactions are grouped by the subsystem or pathway that their identifiers have in BiGG, VMH, KEGG or MetaCyc, so a group may be only a fragment of its pathway.
Gene identifiers with a prefix, such as cgh:CGC50_07515, appear to be sequence matches in KEGG and can belong to other species.

1. rxn07804, EC 1.-.-.-
   Trinitrotoluene + 2 NADPH + 2 H+ <=> 4-Hydroxylamino-2,6-dinitrotoluene + 2 NADP + H2O  (cytosol)
   Genes: cgh:CGC50_07515 or mgos:DIU38_024545

2. rxn07807, EC 1.-.-.-
   2 NADH + 2 H+ + Trinitrotoluene <=> 2 NAD + H2O + 4-Hydroxylamino-2,6-dinitrotoluene  (cytosol)
   Genes: cgh:CGC50_07515 or mgos:DIU38_024545

3. rxn07832, EC 1.-.-.-
   2 NADH + 2 H+ + Trinitrotoluene <=> 2-Hydroxylamino-4,6-dinitrotoluene + H2O + 2 NAD  (cytosol)
   Genes: cgh:CGC50_07515 or mgos:DIU38_024545

Subsystem: Nitrotoluene degradation